Aminoacyl-tRNA biosynthesis - Vibrio cholerae O1 IEC224
KEGG pathway vci00970
Organism: Vibrio cholerae O1 IEC224 (Prokaryotes > Bacteria > other Gammaproteobacteria > Vibrio)
The steps and any description are KEGG's general ones. This genome's genes are matched to them by orthology.
Class: Genetic Information Processing > Translation

[Reactions]
  L-Tyrosine => L-Tyrosyl-tRNA(Tyr). ATP + L-Tyrosine + tRNA(Tyr) <=> AMP + Diphosphate + L-Tyrosyl-tRNA(Tyr) (R02918, EC 6.1.1.1). Catalysed by tyrosyl-tRNA synthetase: O3Y_02160, O3Y_02940.
  L-Alanine => L-Alanyl-tRNA. ATP + L-Alanine + tRNA(Ala) <=> AMP + Diphosphate + L-Alanyl-tRNA (R03038, EC 6.1.1.7). Catalysed by alanyl-tRNA synthetase: alaS (O3Y_02575), O3Y_03555.
  L-Arginine => L-Arginyl-tRNA(Arg). ATP + L-Arginine + tRNA(Arg) <=> AMP + Diphosphate + L-Arginyl-tRNA(Arg) (R03646, EC 6.1.1.19). Catalysed by arginyl-tRNA synthetase: argS (O3Y_10020).
  L-Asparagine => L-Asparaginyl-tRNA(Asn). ATP + L-Asparagine + tRNA(Asn) <=> AMP + Diphosphate + L-Asparaginyl-tRNA(Asn) (R03648, EC 6.1.1.22). Catalysed by asparaginyl-tRNA synthetase: asnC (O3Y_06035).
  L-Cysteine => L-Cysteinyl-tRNA(Cys). ATP + L-Cysteine + tRNA(Cys) <=> AMP + Diphosphate + L-Cysteinyl-tRNA(Cys) (R03650, EC 6.1.1.16). Catalysed by cysteinyl-tRNA synthetase: cysS (O3Y_08955).
  L-Glutamine => Glutaminyl-tRNA. ATP + L-Glutamine + tRNA(Gln) <=> AMP + Diphosphate + Glutaminyl-tRNA (R03652, EC 6.1.1.18). Catalysed by glutaminyl-tRNA synthetase: O3Y_04625.
  Glycine => Glycyl-tRNA(Gly). ATP + Glycine + tRNA(Gly) <=> AMP + Diphosphate + Glycyl-tRNA(Gly) (R03654, EC 6.1.1.14). Catalysed by glycyl-tRNA synthetase alpha chain: glyQ (O3Y_00095); glycyl-tRNA synthetase beta chain: glyS (O3Y_00090).
  L-Histidine => L-Histidyl-tRNA(His). ATP + L-Histidine + tRNA(His) <=> AMP + Diphosphate + L-Histidyl-tRNA(His) (R03655, EC 6.1.1.21). Catalysed by histidyl-tRNA synthetase: hisS (O3Y_03535).
  L-Isoleucine => L-Isoleucyl-tRNA(Ile). ATP + L-Isoleucine + tRNA(Ile) <=> AMP + Diphosphate + L-Isoleucyl-tRNA(Ile) (R03656, EC 6.1.1.5). Catalysed by isoleucyl-tRNA synthetase: ileS (O3Y_03190).
  L-Leucine => L-Leucyl-tRNA. ATP + L-Leucine + tRNA(Leu) <=> AMP + Diphosphate + L-Leucyl-tRNA (R03657, EC 6.1.1.4). Catalysed by leucyl-tRNA synthetase: leuS (O3Y_04440).
  L-Lysine => L-Lysyl-tRNA. ATP + L-Lysine + tRNA(Lys) <=> AMP + Diphosphate + L-Lysyl-tRNA (R03658, EC 6.1.1.6). Catalysed by lysyl-tRNA synthetase, class II: lysS (O3Y_03105).
  L-Methionine => L-Methionyl-tRNA. ATP + L-Methionine + tRNA(Met) <=> AMP + Diphosphate + L-Methionyl-tRNA (R03659, EC 6.1.1.10). Catalysed by methionyl-tRNA synthetase: metG (O3Y_04800).
  L-Methionyl-tRNA + 10-Formyltetrahydrofolate <=> Tetrahydrofolate + N-Formylmethionyl-tRNA (R03940, EC 2.1.2.9). Catalysed by methionyl-tRNA formyltransferase: fmt (O3Y_00210).
  L-Phenylalanine => L-Phenylalanyl-tRNA(Phe). ATP + L-Phenylalanine + tRNA(Phe) <=> AMP + Diphosphate + L-Phenylalanyl-tRNA(Phe) (R03660, EC 6.1.1.20). Catalysed by phenylalanyl-tRNA synthetase alpha chain: pheS (O3Y_05690); phenylalanyl-tRNA synthetase beta chain: pheT (O3Y_05695).
  L-Proline => L-Prolyl-tRNA(Pro). ATP + L-Proline + tRNA(Pro) <=> AMP + Diphosphate + L-Prolyl-tRNA(Pro) (R03661, EC 6.1.1.15). Catalysed by prolyl-tRNA synthetase: O3Y_04070.
  L-Serine => L-Seryl-tRNA(Ser). ATP + L-Serine + tRNA(Ser) <=> AMP + Diphosphate + L-Seryl-tRNA(Ser) (R03662, EC 6.1.1.11). Catalysed by seryl-tRNA synthetase: O3Y_05165.
  L-Threonine => L-Threonyl-tRNA(Thr). ATP + L-Threonine + tRNA(Thr) <=> AMP + Diphosphate + L-Threonyl-tRNA(Thr) (R03663, EC 6.1.1.3). Catalysed by threonyl-tRNA synthetase: thrS (O3Y_14803).
  L-Tryptophan => L-Tryptophanyl-tRNA(Trp). ATP + L-Tryptophan + tRNA(Trp) <=> AMP + Diphosphate + L-Tryptophanyl-tRNA(Trp) (R03664, EC 6.1.1.2). Catalysed by tryptophanyl-tRNA synthetase: O3Y_12560.
  L-Valine => L-Valyl-tRNA(Val). ATP + L-Valine + tRNA(Val) <=> AMP + Diphosphate + L-Valyl-tRNA(Val) (R03665, EC 6.1.1.9). Catalysed by valyl-tRNA synthetase: valS (O3Y_11985).
  L-Aspartate => L-Aspartyl-tRNA(Asp). tRNA(Asp) + L-Aspartate + ATP <=> L-Aspartyl-tRNA(Asp) + Diphosphate + AMP (R05577, EC 6.1.1.12). Catalysed by aspartyl-tRNA synthetase: aspS (O3Y_05440).
  L-Glutamate => L-Glutamyl-tRNA(Glu). tRNA(Glu) + L-Glutamate + ATP <=> L-Glutamyl-tRNA(Glu) + Diphosphate + AMP (R05578, EC 6.1.1.17). Catalysed by glutamyl-tRNA synthetase: gltX (O3Y_10660).
  L-Serine => L-Seryl-tRNA(Sec). ATP + L-Serine + tRNA(Sec) <=> AMP + Diphosphate + L-Seryl-tRNA(Sec) (R08218, EC 6.1.1.11). Catalysed by seryl-tRNA synthetase: O3Y_05165.

[Other genes on the map]
  O3Y_t13277: tRNA-Ala [K14218]
  O3Y_t13299: tRNA-Ala [K14218]
  O3Y_t13329: tRNA-Ala [K14218]
  O3Y_t13443: tRNA-Ala [K14218]
  O3Y_t13451: tRNA-Ala [K14218]
  O3Y_t13287: tRNA-Arg [K14219]
  O3Y_t13355: tRNA-Arg [K14219]
  O3Y_t13359: tRNA-Arg [K14219]
  O3Y_t13361: tRNA-Arg [K14219]
  O3Y_t13363: tRNA-Arg [K14219]
  O3Y_t13365: tRNA-Arg [K14219]
  O3Y_t13367: tRNA-Arg [K14219]
  O3Y_t13401: tRNA-Arg [K14219]
  O3Y_t13333: tRNA-Asn [K14220]
  O3Y_t13337: tRNA-Asn [K14220]
  O3Y_t13343: tRNA-Asn [K14220]
  O3Y_t13385: tRNA-Asn [K14220]
  O3Y_t13279: tRNA-Asp [K14221]
  O3Y_t13301: tRNA-Asp [K14221]
  O3Y_t13331: tRNA-Asp [K14221]
  O3Y_t13375: tRNA-Asp [K14221]
  O3Y_t13449: tRNA-Asp [K14221]
  O3Y_t13387: tRNA-Cys [K14222]
  O3Y_t18702: tRNA-Cys [K14222]
  O3Y_t18706: tRNA-Cys [K14222]
  O3Y_t13413: tRNA-Gln [K14223]
  O3Y_t13419: tRNA-Gln [K14223]
  O3Y_t13423: tRNA-Gln [K14223]
  O3Y_t13431: tRNA-Gln [K14223]
  O3Y_t13435: tRNA-Gln [K14223]
  O3Y_t13283: tRNA-Glu [K14224]
  O3Y_t13373: tRNA-Glu [K14224]
  O3Y_t13457: tRNA-Glu [K14224]
  O3Y_t13463: tRNA-Glu [K14224]
  O3Y_t13307: tRNA-Gly [K14225]
  O3Y_t13311: tRNA-Gly [K14225]
  O3Y_t13313: tRNA-Gly [K14225]
  O3Y_t13315: tRNA-Gly [K14225]
  O3Y_t13319: tRNA-Gly [K14225]
  O3Y_t13389: tRNA-Gly [K14225]
  O3Y_t13393: tRNA-Gly [K14225]
  O3Y_t18700: tRNA-Gly [K14225]
  O3Y_t13289: tRNA-His [K14226]
  O3Y_t13293: tRNA-His [K14226]
  O3Y_t13297: tRNA-Ile [K14227]
  O3Y_t13327: tRNA-Ile [K14227]
  O3Y_t13445: tRNA-Ile [K14227]
  O3Y_t13369: tRNA-Leu [K14228]
  O3Y_t13391: tRNA-Leu [K14228]
  O3Y_t13409: tRNA-Leu [K14228]
  O3Y_t13411: tRNA-Leu [K14228]
  O3Y_t13417: tRNA-Leu [K14228]
  O3Y_t13421: tRNA-Leu [K14228]
  O3Y_t13425: tRNA-Leu [K14228]
  O3Y_t13429: tRNA-Leu [K14228]
  O3Y_t13433: tRNA-Leu [K14228]
  O3Y_t13437: tRNA-Leu [K14228]
  O3Y_t13447: tRNA-Leu [K14228]
  O3Y_t18704: tRNA-Leu [K14228]
  O3Y_t13455: tRNA-Lys [K14229]
  O3Y_t13461: tRNA-Lys [K14229]
  O3Y_t13317: tRNA-Met [K14230]
  O3Y_t13321: tRNA-Met [K14230]
  O3Y_t13323: tRNA-Met [K14230]
  O3Y_t13325: tRNA-Met [K14230]
  O3Y_t13351: tRNA-Met [K14230]
  O3Y_t13371: tRNA-Met [K14230]
  O3Y_t13407: tRNA-Met [K14230]
  O3Y_t13415: tRNA-Met [K14230]
  O3Y_t13427: tRNA-Met [K14230]
  O3Y_t13341: tRNA-Phe [K14231]
  O3Y_t13345: tRNA-Phe [K14231]
  O3Y_t13349: tRNA-Phe [K14231]
  O3Y_t13291: tRNA-Pro [K14232]
  O3Y_t13295: tRNA-Pro [K14232]
  O3Y_t13403: tRNA-Pro [K14232]
  O3Y_t13439: tRNA-Pro [K14232]
  O3Y_t13285: tRNA-Ser [K14233]
  O3Y_t13353: tRNA-Ser [K14233]
  O3Y_t13357: tRNA-Ser [K14233]
  O3Y_t13399: tRNA-Ser [K14233]
  O3Y_t13405: tRNA-Ser [K14233]
  O3Y_t13303: tRNA-Thr [K14234]
  O3Y_t13309: tRNA-Thr [K14234]
  O3Y_t13335: tRNA-Thr [K14234]
  O3Y_t13339: tRNA-Thr [K14234]
  O3Y_t13347: tRNA-Thr [K14234]
  O3Y_t13441: tRNA-Thr [K14234]
  O3Y_t13281: tRNA-Trp [K14235]
  O3Y_t13305: tRNA-Tyr [K14236]
  O3Y_t13377: tRNA-Tyr [K14236]
  O3Y_t13379: tRNA-Tyr [K14236]
  O3Y_t13381: tRNA-Tyr [K14236]
  O3Y_t13383: tRNA-Tyr [K14236]
  O3Y_t13395: tRNA-Val [K14237]
  O3Y_t13397: tRNA-Val [K14237]
  O3Y_t13453: tRNA-Val [K14237]
  O3Y_t13459: tRNA-Val [K14237]

[Compounds on the reference map, across all species]
L-Glutamate; Glycine; L-Alanine; L-Lysine; L-Aspartate; L-Arginine; L-Glutamine; L-Serine; L-Methionine; L-Tryptophan; L-Phenylalanine; L-Tyrosine; L-Cysteine; Tetrahydrofolate; L-Leucine; L-Histidine; L-Proline; L-Asparagine; L-Valine; L-Threonine; 10-Formyltetrahydrofolate; L-Isoleucine; L-Alanyl-tRNA; O-Phospho-L-serine; L-Lysyl-tRNA; L-Leucyl-tRNA; L-Arginyl-tRNA(Arg); Glutaminyl-tRNA; Glycyl-tRNA(Gly); L-Methionyl-tRNA; L-Seryl-tRNA(Ser); L-Valyl-tRNA(Val); L-Prolyl-tRNA(Pro); L-Tyrosyl-tRNA(Tyr); L-Aspartyl-tRNA(Asp); L-Glutamyl-tRNA(Glu); L-Histidyl-tRNA(His); L-Threonyl-tRNA(Thr); L-Cysteinyl-tRNA(Cys); L-Isoleucyl-tRNA(Ile); N-Formylmethionyl-tRNA; L-Asparaginyl-tRNA(Asn); L-Phenylalanyl-tRNA(Phe); L-Tryptophanyl-tRNA(Trp); L-Glutamyl-tRNA(Gln); L-Aspartyl-tRNA(Asn); L-Seryl-tRNA(Sec); L-Selenocysteinyl-tRNA(Sec); L-Pyrrolysine; O-Phosphoseryl-tRNA(Sec); O-Phosphoseryl-tRNA(Cys); L-Pyrrolysyl-tRNA(Pyl)

[Related pathways]
  Alanine, aspartate and glutamate metabolism; Glycine, serine and threonine metabolism; Cysteine and methionine metabolism; Valine, leucine and isoleucine biosynthesis; Lysine biosynthesis; Arginine and proline metabolism; Histidine metabolism; Tryptophan metabolism; Phenylalanine, tyrosine and tryptophan biosynthesis
